AGORA 1.03 Lactococcus lactis subsp. lactis Il1403: Exchange/demand reaction
Organism: Lactococcus lactis subsp. lactis Il1403
146 reactions and 119 genes.

- ATP + Water → ADP + proton + hydrogenphosphate in the cytosol. Demand for ATP, Cytosolic, no gene assigned.
- → DNA replication in the cytosol. DNA replication, encoded by g.613.peg.312 and (g.613.peg.2005 or g.613.peg.2266 or g.613.peg.2098) and g.613.peg.551 and g.613.peg.1463 and g.613.peg.925 and unknown gene and g.613.peg.2086 and g.613.peg.525 and g.613.peg.364 and g.613.peg.357 and (g.613.peg.58 or g.613.peg.2387 or g.613.peg.1627) and g.613.peg.1580 and g.613.peg.1888 and g.613.peg.1934 and g.613.peg.775 and g.613.peg.123 and (g.613.peg.1072 or g.613.peg.1995) and unknown gene and g.613.peg.1821 and g.613.peg.1843 and (g.613.peg.985 or g.613.peg.863 or g.613.peg.1000) and (g.613.peg.1920 or g.613.peg.1435) and unknown gene.
- → Protein biosynthesis in the cytosol. Protein biosynthesis, encoded by g.613.peg.1383 and g.613.peg.1038 and g.613.peg.1462 and g.613.peg.841 and g.613.peg.1735 and g.613.peg.1323 and g.613.peg.5 and g.613.peg.1418 and g.613.peg.1559 and g.613.peg.1710 and g.613.peg.1475 and g.613.peg.1320 and g.613.peg.1357 and g.613.peg.1086 and g.613.peg.1167 and g.613.peg.4 and g.613.peg.1635 and g.613.peg.1255 and g.613.peg.1745 and g.613.peg.2152 and g.613.peg.1784 and g.613.peg.1881 and g.613.peg.1886 and g.613.peg.2147 and g.613.peg.1353 and g.613.peg.1032 and g.613.peg.1335 and g.613.peg.1136 and g.613.peg.282 and g.613.peg.1808 and g.613.peg.1077 and g.613.peg.787 and (g.613.peg.1725 or g.613.peg.2246) and g.613.peg.1016 and g.613.peg.1156 and g.613.peg.1746 and g.613.peg.468 and g.613.peg.922 and g.613.peg.1794 and g.613.peg.1591 and g.613.peg.634 and g.613.peg.1343 and g.613.peg.1694 and g.613.peg.2279 and g.613.peg.1826 and g.613.peg.1061 and g.613.peg.77 and g.613.peg.1440 and g.613.peg.1208 and g.613.peg.463 and g.613.peg.1390 and g.613.peg.1727 and g.613.peg.1158 and g.613.peg.1957 and g.613.peg.1404 and g.613.peg.1577 and g.613.peg.947 and g.613.peg.1300 and g.613.peg.1391 and g.613.peg.1869 and g.613.peg.1129 and g.613.peg.1535 and g.613.peg.473 and g.613.peg.1375 and g.613.peg.375 and g.613.peg.169 and g.613.peg.1842 and g.613.peg.1647 and g.613.peg.2423 and (g.613.peg.21 or g.613.peg.1536 or g.613.peg.2330) and g.613.peg.1595 and g.613.peg.240 and g.613.peg.1516 and g.613.peg.910 and g.613.peg.2363 and unknown gene and g.613.peg.1947.
- → RNA transcription in the cytosol. RNA transcription, encoded by g.613.peg.2046 and g.613.peg.1296 and g.613.peg.929 and unknown gene and g.613.peg.1412 and g.613.peg.1778 and g.613.peg.165 and g.613.peg.1394 and g.613.peg.339 and g.613.peg.729 and g.613.peg.1665 and g.613.peg.1926 and g.613.peg.2240.
Boundary reactions, cytosol, leaves the system: 5-Methylthio-D-ribose; glycolaldehyde; L-homocysteine.
Boundary reactions, cytosol, both ways: 4,5-dihydroxy-2,3-pentanedione; Produced biomass; Peptidoglycan polymer (n-1 subunits); Reduced glutathione; Menaquinone 7; Menaquinone 8; Protoheme; Ubiquinone-8; Siroheme.
Boundary reactions, extracellular space, both ways: 1,2-Diacyl-sn-glycerol (dioctadecanoyl, n-C18:0); 3-methyl-2-oxopentanoate; 4-Aminobutanoate; 4-Aminobenzoate; 4-hydroxybenzoate; 5-Methyltetrahydrofolate; acetate; acetaldehyde; N-acetyl-D-glucosamine; D-alanine; L-alanine; L-alanyl-L-aspartate; L-alanyl-L-glutamine; L-alanyl-L-glutamate; L-alanylglycine; L-alanyl-L-histidine; L-alanyl-L-leucine; L-alanyl-L-threonine; L-arabinose; Arbutin; L-argininium(1+); Arsenobetaine; L-asparagine; L-aspartate(1-); Biotin; calcium(2+); Cadmium; cellobiose; L-cysteinylglycine; Chloride; carbon dioxide; Co2+; crotonobetaine; Cu2+; L-cysteine; Deoxycytidine; Diacetyl; 2-deoxy-D-ribose; ethanol; Fe2+; Fe3+; Folate; Formate; D-Fructose; D-Galactose; galactitol; D-Glucosamine; gamma-butyrobetaine; glycolaldehyde; D-glucose; D-gluconate; L-glutamine; L-glutamate(1-); Glycine; Glycyl-L-asparagine; Glycyl-L-aspartate; glycine betaine; Glycerol; Glycerol 3-phosphate; Gly-Cys; Glycyl-L-glutamine; Glycyl-L-glutamate; Glycylleucine; Glycyl-L-methionine; Glycylphenylalanine; Glycylproline; Glycyl-L-tyrosine; Guanine; proton; Water; Hg2+; L-histidine; Hypoxanthine; L-isoleucine; potassium; (S)-lactate; Lactose; L-leucine; L-lysinium(1+); Maltose; Maltohexaose; maltotriose; D-Mannose; D-Methionine; L-methionine; L-methionyl-L-alanine; L-methionine-R-sulfoxide; L-Methionine Sulfoxide; magnesium; Mn2+; D-Mannitol; Menaquinone 7; Menaquinone 8; Sodium; Nicotinate; Ammonium; NMN; Nitrite; Nitrate; O2; Ornithine; Lead; L-phenylalanine; Protoheme; hydrogenphosphate; propionate; L-proline; Pyridoxamine; Pyridoxal; Pyridoxine; D-ribose; Riboflavin; Salicin; D-glucitol; D-serine; L-serine; Siroheme; sulfate; Spermidine; Succinate; Sucrose; 5,6,7,8-Tetrahydrofolate; Thiamin; L-threonine; Trehalose; L-tyrosine; L-valine; Xanthine; aldehydo-D-xylose; Zinc.